A KEGG organism pathway
Organism: Pseudarthrobacter phenanthrenivorans (Prokaryotes > Bacteria > Actinomycetota > Pseudarthrobacter)
Projected from a reference pathway through KEGG orthologs, so not all of it need apply to this organism.

Reaction sequence 1 (genes listed for only part of it)
(1) Palmitoyl-CoA => trans-Hexadec-2-enoyl-CoA. Palmitoyl-CoA + FAD <=> trans-Hexadec-2-enoyl-CoA + FADH2 (R01279, EC 1.3.3.6). Catalysed by acyl-CoA oxidase: Asphe3_18640.
(2) trans-Hexadec-2-enoyl-CoA <=> (S)-3-Hydroxyhexadecanoyl-CoA. (S)-3-Hydroxyhexadecanoyl-CoA <=> trans-Hexadec-2-enoyl-CoA + H2O (R04738, EC 4.2.1.17). Catalysed by enoyl-CoA hydratase: Asphe3_05250.
(3) (S)-3-Hydroxyhexadecanoyl-CoA <=> 3-Oxopalmitoyl-CoA. Reaction R04737. No gene is listed for this step.
(4) 3-Oxopalmitoyl-CoA <=> Tetradecanoyl-CoA + Acetyl-CoA. Tetradecanoyl-CoA + Acetyl-CoA <=> CoA + 3-Oxopalmitoyl-CoA (R03991, EC 2.3.1.16). Catalysed by acetyl-CoA acyltransferase: Asphe3_16280.
(5) Tetradecanoyl-CoA => trans-Tetradec-2-enoyl-CoA. Tetradecanoyl-CoA + FAD <=> trans-Tetradec-2-enoyl-CoA + FADH2 (R03990, EC 1.3.3.6). Catalysed by acyl-CoA oxidase: Asphe3_18640.
(6) trans-Tetradec-2-enoyl-CoA <=> (S)-3-Hydroxytetradecanoyl-CoA. (S)-3-Hydroxytetradecanoyl-CoA <=> trans-Tetradec-2-enoyl-CoA + H2O (R04740, EC 4.2.1.17). Catalysed by enoyl-CoA hydratase: Asphe3_05250.
(7) (S)-3-Hydroxytetradecanoyl-CoA <=> 3-Oxotetradecanoyl-CoA. Reaction R04739. No gene is listed for this step.
(8) 3-Oxotetradecanoyl-CoA <=> Lauroyl-CoA + Acetyl-CoA. Lauroyl-CoA + Acetyl-CoA <=> CoA + 3-Oxotetradecanoyl-CoA (R03858, EC 2.3.1.16). Catalysed by acetyl-CoA acyltransferase: Asphe3_16280.
(9) Lauroyl-CoA => 2-trans-Dodecenoyl-CoA. Lauroyl-CoA + FAD <=> 2-trans-Dodecenoyl-CoA + FADH2 (R03857, EC 1.3.3.6). Catalysed by acyl-CoA oxidase: Asphe3_18640.
(10) 2-trans-Dodecenoyl-CoA <=> (S)-3-Hydroxydodecanoyl-CoA. (S)-3-Hydroxydodecanoyl-CoA <=> 2-trans-Dodecenoyl-CoA + H2O (R04170, EC 4.2.1.17). Catalysed by enoyl-CoA hydratase: Asphe3_05250.
(11) (S)-3-Hydroxydodecanoyl-CoA <=> 3-Oxododecanoyl-CoA. Reaction R04741. No gene is listed for this step.
(12) 3-Oxododecanoyl-CoA <=> Decanoyl-CoA + Acetyl-CoA. Decanoyl-CoA + Acetyl-CoA <=> CoA + 3-Oxododecanoyl-CoA (R04742, EC 2.3.1.16). Catalysed by acetyl-CoA acyltransferase: Asphe3_16280.
(13) Decanoyl-CoA => trans-Dec-2-enoyl-CoA. Decanoyl-CoA + FAD <=> trans-Dec-2-enoyl-CoA + FADH2 (R04754, EC 1.3.3.6). Catalysed by acyl-CoA oxidase: Asphe3_18640.
(14) trans-Dec-2-enoyl-CoA <=> (S)-Hydroxydecanoyl-CoA. (S)-Hydroxydecanoyl-CoA <=> trans-Dec-2-enoyl-CoA + H2O (R04744, EC 4.2.1.17). Catalysed by enoyl-CoA hydratase: Asphe3_05250.
(15) (S)-Hydroxydecanoyl-CoA <=> 3-Oxodecanoyl-CoA. Reaction R04743. No gene is listed for this step.
(16) 3-Oxodecanoyl-CoA <=> Octanoyl-CoA + Acetyl-CoA. Octanoyl-CoA + Acetyl-CoA <=> CoA + 3-Oxodecanoyl-CoA (R03778, EC 2.3.1.16). Catalysed by acetyl-CoA acyltransferase: Asphe3_16280.
(17) Octanoyl-CoA => trans-Oct-2-enoyl-CoA. Octanoyl-CoA + FAD <=> trans-Oct-2-enoyl-CoA + FADH2 (R03777, EC 1.3.3.6). Catalysed by acyl-CoA oxidase: Asphe3_18640.
(18) trans-Oct-2-enoyl-CoA <=> (S)-3-Hydroxyoctanoyl-CoA. (S)-3-Hydroxyoctanoyl-CoA <=> trans-Oct-2-enoyl-CoA + H2O (R04746, EC 4.2.1.17). Catalysed by enoyl-CoA hydratase: Asphe3_05250.
(19) (S)-3-Hydroxyoctanoyl-CoA <=> 3-Oxooctanoyl-CoA. Reaction R04745. No gene is listed for this step.
(20) 3-Oxooctanoyl-CoA <=> Hexanoyl-CoA + Acetyl-CoA. Hexanoyl-CoA + Acetyl-CoA <=> CoA + 3-Oxooctanoyl-CoA (R04747, EC 2.3.1.16). Catalysed by acetyl-CoA acyltransferase: Asphe3_16280.
(21) Hexanoyl-CoA => trans-Hex-2-enoyl-CoA. Hexanoyl-CoA + FAD <=> trans-Hex-2-enoyl-CoA + FADH2 (R04751, EC 1.3.3.6). Catalysed by acyl-CoA oxidase: Asphe3_18640.
(22) trans-Hex-2-enoyl-CoA <=> (S)-Hydroxyhexanoyl-CoA. (S)-Hydroxyhexanoyl-CoA <=> trans-Hex-2-enoyl-CoA + H2O (R04749, EC 4.2.1.17). Catalysed by enoyl-CoA hydratase: Asphe3_05250.
(23) (S)-Hydroxyhexanoyl-CoA <=> 3-Oxohexanoyl-CoA. Reaction R04748. No gene is listed for this step.
(24) 3-Oxohexanoyl-CoA <=> Butanoyl-CoA + Acetyl-CoA. Acetyl-CoA + Butanoyl-CoA <=> CoA + 3-Oxohexanoyl-CoA (R01177, EC 2.3.1.16, 2.3.1.9). Catalysed by acetyl-CoA C-acetyltransferase: Asphe3_05390, Asphe3_18290, Asphe3_18660, Asphe3_28310; acetyl-CoA acyltransferase: Asphe3_16280.
(25) Butanoyl-CoA <=> Crotonoyl-CoA. Butanoyl-CoA + FAD <=> FADH2 + Crotonoyl-CoA (R01175, EC 1.3.3.6). Catalysed by acyl-CoA oxidase: Asphe3_18640.
(26) Crotonoyl-CoA <=> (S)-3-Hydroxybutanoyl-CoA. (S)-3-Hydroxybutanoyl-CoA <=> Crotonoyl-CoA + H2O (R03026, EC 4.2.1.17). Catalysed by enoyl-CoA hydratase: Asphe3_05250.
(27) (S)-3-Hydroxybutanoyl-CoA <=> Acetoacetyl-CoA. Reaction R01975. No gene is listed for this step.
(28) Acetoacetyl-CoA <=> Acetyl-CoA. 2 Acetyl-CoA <=> CoA + Acetoacetyl-CoA (R00238, EC 2.3.1.16, 2.3.1.9). Catalysed by acetyl-CoA C-acetyltransferase: Asphe3_05390, Asphe3_18290, Asphe3_18660, Asphe3_28310; acetyl-CoA acyltransferase: Asphe3_16280.

Reaction sequence 2 (genes listed for only part of it)
(1) Acetyl-CoA => Malonyl-CoA. ATP + Acetyl-CoA + HCO3- <=> ADP + Orthophosphate + Malonyl-CoA (R00742, EC 6.4.1.2). Catalysed by acetyl-CoA/propionyl-CoA/long-chain acyl-CoA carboxylase, biotin carboxylase, biotin carboxyl carrier protein: Asphe3_06680, Asphe3_12820.
(2) Malonyl-CoA => Malonyl-[acyl-carrier protein]. Malonyl-CoA + Acyl-carrier protein <=> CoA + Malonyl-[acyl-carrier protein] (R01626, EC 2.3.1.39). Catalysed by [acyl-carrier-protein] S-malonyltransferase: Asphe3_23340.
(3) From the substrate of step 1: Acetyl-CoA => Acetyl-[acyl-carrier protein]. Reaction R01624. No gene is listed for this step.
(4) Acetyl-[acyl-carrier protein] + Malonyl-[acyl-carrier protein] => Acetoacetyl-[acp]. Acetyl-[acyl-carrier protein] + Malonyl-[acyl-carrier protein] <=> Acetoacetyl-[acp] + CO2 + Acyl-carrier protein (R04355, EC 2.3.1.179). Catalysed by 3-oxoacyl-[acyl-carrier-protein] synthase II: Asphe3_23370, Asphe3_40420.
  Alternative to steps 3-4: Acetyl-CoA + Malonyl-[acyl-carrier protein] => Acetoacetyl-[acp]. Acetyl-CoA + Malonyl-[acyl-carrier protein] <=> Acetoacetyl-[acp] + CoA + CO2 (R10707, EC 2.3.1.180). Catalysed by 3-oxoacyl-[acyl-carrier-protein] synthase III: Asphe3_23350.

Further reactions
  Acetoacetyl-[acp] => (3R)-3-Hydroxybutanoyl-[acyl-carrier protein]. (3R)-3-Hydroxybutanoyl-[acyl-carrier protein] + NADP+ <=> Acetoacetyl-[acp] + NADPH + H+ (R04533, EC 1.1.1.100). Catalysed by 3-oxoacyl-[acyl-carrier protein] reductase: Asphe3_18460, Asphe3_18670, Asphe3_28890.
  Butyryl-[acp] + Malonyl-[acyl-carrier protein] => 3-Oxohexanoyl-[acp]. Butyryl-[acp] + Malonyl-[acyl-carrier protein] <=> 3-Oxohexanoyl-[acp] + CO2 + Acyl-carrier protein (R04952, EC 2.3.1.179). Catalysed by 3-oxoacyl-[acyl-carrier-protein] synthase II: Asphe3_23370, Asphe3_40420.
  3-Oxohexanoyl-[acp] => (3R)-3-Hydroxyhexanoyl-[acyl-carrier protein]. (3R)-3-Hydroxyhexanoyl-[acyl-carrier protein] + NADP+ <=> 3-Oxohexanoyl-[acp] + NADPH + H+ (R04953, EC 1.1.1.100). Catalysed by 3-oxoacyl-[acyl-carrier protein] reductase: Asphe3_18460, Asphe3_18670, Asphe3_28890.
  Hexanoyl-[acp] + Malonyl-[acyl-carrier protein] => 3-Oxooctanoyl-[acp]. Hexanoyl-[acp] + Malonyl-[acyl-carrier protein] <=> 3-Oxooctanoyl-[acp] + CO2 + Acyl-carrier protein (R04957, EC 2.3.1.179). Catalysed by 3-oxoacyl-[acyl-carrier-protein] synthase II: Asphe3_23370, Asphe3_40420.
  3-Oxooctanoyl-[acp] => (3R)-3-Hydroxyoctanoyl-[acyl-carrier protein]. (3R)-3-Hydroxyoctanoyl-[acyl-carrier protein] + NADP+ <=> 3-Oxooctanoyl-[acp] + NADPH + H+ (R04536, EC 1.1.1.100). Catalysed by 3-oxoacyl-[acyl-carrier protein] reductase: Asphe3_18460, Asphe3_18670, Asphe3_28890.
  Octanoyl-[acp] + Malonyl-[acyl-carrier protein] => 3-Oxodecanoyl-[acp]. Octanoyl-[acp] + Malonyl-[acyl-carrier protein] <=> 3-Oxodecanoyl-[acp] + CO2 + Acyl-carrier protein (R04960, EC 2.3.1.179). Catalysed by 3-oxoacyl-[acyl-carrier-protein] synthase II: Asphe3_23370, Asphe3_40420.
  3-Oxodecanoyl-[acp] => (3R)-3-Hydroxydecanoyl-[acyl-carrier protein]. (3R)-3-Hydroxydecanoyl-[acyl-carrier protein] + NADP+ <=> 3-Oxodecanoyl-[acp] + NADPH (R04534, EC 1.1.1.100). Catalysed by 3-oxoacyl-[acyl-carrier protein] reductase: Asphe3_18460, Asphe3_18670, Asphe3_28890.
  Decanoyl-[acp] + Malonyl-[acyl-carrier protein] => 3-Oxododecanoyl-[acp]. Decanoyl-[acp] + Malonyl-[acyl-carrier protein] <=> 3-Oxododecanoyl-[acp] + CO2 + Acyl-carrier protein (R04963, EC 2.3.1.179). Catalysed by 3-oxoacyl-[acyl-carrier-protein] synthase II: Asphe3_23370, Asphe3_40420.
  3-Oxododecanoyl-[acp] => (3R)-3-Hydroxydodecanoyl-[acyl-carrier protein]. (3R)-3-Hydroxydodecanoyl-[acyl-carrier protein] + NADP+ <=> 3-Oxododecanoyl-[acp] + NADPH + H+ (R04964, EC 1.1.1.100). Catalysed by 3-oxoacyl-[acyl-carrier protein] reductase: Asphe3_18460, Asphe3_18670, Asphe3_28890.
  Dodecanoyl-[acyl-carrier protein] + Malonyl-[acyl-carrier protein] => 3-Oxotetradecanoyl-[acp]. Dodecanoyl-[acyl-carrier protein] + Malonyl-[acyl-carrier protein] <=> 3-Oxotetradecanoyl-[acp] + CO2 + Acyl-carrier protein (R04726, EC 2.3.1.179). Catalysed by 3-oxoacyl-[acyl-carrier-protein] synthase II: Asphe3_23370, Asphe3_40420.
  3-Oxotetradecanoyl-[acp] => (3R)-3-Hydroxytetradecanoyl-[acyl-carrier protein]. (3R)-3-Hydroxytetradecanoyl-[acyl-carrier protein] + NADP+ <=> 3-Oxotetradecanoyl-[acp] + NADPH + H+ (R04566, EC 1.1.1.100). Catalysed by 3-oxoacyl-[acyl-carrier protein] reductase: Asphe3_18460, Asphe3_18670, Asphe3_28890.
  Tetradecanoyl-[acp] + Malonyl-[acyl-carrier protein] => 3-Oxohexadecanoyl-[acp]. Tetradecanoyl-[acp] + Malonyl-[acyl-carrier protein] <=> 3-Oxohexadecanoyl-[acp] + CO2 + Acyl-carrier protein (R04968, EC 2.3.1.179). Catalysed by 3-oxoacyl-[acyl-carrier-protein] synthase II: Asphe3_23370, Asphe3_40420.
  3-Oxohexadecanoyl-[acp] => (3R)-3-Hydroxypalmitoyl-[acyl-carrier protein]. (3R)-3-Hydroxypalmitoyl-[acyl-carrier protein] + NADP+ <=> 3-Oxohexadecanoyl-[acp] + NADPH + H+ (R04543, EC 1.1.1.100). Catalysed by 3-oxoacyl-[acyl-carrier protein] reductase: Asphe3_18460, Asphe3_18670, Asphe3_28890.
  (6Z,9Z,12Z,15Z,18Z,21Z)-Tetracosahexaenoyl-CoA => (2E,6Z,9Z,12Z,15Z,18Z,21Z)-Tetracosaheptaenoyl-CoA. (6Z,9Z,12Z,15Z,18Z,21Z)-Tetracosahexaenoyl-CoA + Oxygen <=> (2E,6Z,9Z,12Z,15Z,18Z,21Z)-Tetracosaheptaenoyl-CoA + Hydrogen peroxide (R07934, EC 1.3.3.6). Catalysed by acyl-CoA oxidase: Asphe3_18640.
  (6Z,9Z,12Z,15Z,18Z)-Tetracosapentaenoyl-CoA => (2E,6Z,9Z,12Z,15Z,18Z)-Tetracosahexaenoyl-CoA. (6Z,9Z,12Z,15Z,18Z)-Tetracosapentaenoyl-CoA + Oxygen <=> (2E,6Z,9Z,12Z,15Z,18Z)-Tetracosahexaenoyl-CoA + Hydrogen peroxide (R07950, EC 1.3.3.6). Catalysed by acyl-CoA oxidase: Asphe3_18640.
  Hexadecanoic acid => Palmitoyl-CoA. ATP + Hexadecanoic acid + CoA <=> AMP + Palmitoyl-CoA + Diphosphate (R01280, EC 6.2.1.3). Catalysed by long-chain-fatty-acid---CoA ligase: Asphe3_12310, Asphe3_15290.
  Hexadecanoyl-[acp] => 3-Oxostearoyl-[acp]. Hexadecanoyl-[acp] + Malonyl-[acyl-carrier protein] <=> 3-Oxostearoyl-[acp] + Acyl-carrier protein + CO2 (R07762, EC 2.3.1.179). Catalysed by 3-oxoacyl-[acyl-carrier-protein] synthase II: Asphe3_23370, Asphe3_40420.
  3-Oxostearoyl-[acp] => (3R)-3-Hydroxyoctadecanoyl-[acyl-carrier protein]. 3-Oxostearoyl-[acp] + NADPH + H+ <=> (3R)-3-Hydroxyoctadecanoyl-[acyl-carrier protein] + NADP+ (R07763, EC 1.1.1.100). Catalysed by 3-oxoacyl-[acyl-carrier protein] reductase: Asphe3_18460, Asphe3_18670, Asphe3_28890.
  Links Stearoyl-CoA and Oleoyl-CoA. Stearoyl-CoA + NADPH + H+ + Oxygen <=> Oleoyl-CoA + NADP+ + 2 H2O (R12048, EC 1.14.19.-). Catalysed by NADPH-dependent stearoyl-CoA 9-desaturase: Asphe3_33730; stearoyl-CoA 9-desaturase NADPH oxidoreductase: Asphe3_33740.

The pathway described above: Fatty acid metabolism - Pseudarthrobacter phenanthrenivorans
KEGG pathway apn01212
Class: Pathway map

Modules complete in this genome
  beta-Oxidation, acyl-CoA synthesis (M00086)
